645463.57 (emmamglass/PATHGENN): genome-scale metabolic model of Clostridioides difficile R20291
File 645463.57.sbml in the GitHub repository emmamglass/PATHGENN.

The model has 1129 reactions, 1199 metabolites and 1262 genes. Metabolites by compartment: cytosol 1160, extracellular 39.
The model file names no subsystems; reactions are grouped by the subsystem or pathway that their identifiers have in BiGG, VMH, KEGG or MetaCyc, so a group may be only a fragment of its pathway.

Subsystems (reactions, genes):
- Reactions with no subsystem: 89, 188
- Purine metabolism: 79, 112
- Pyrimidine metabolism: 63, 60
- Exchange and demand reactions: 42, 0
- Porphyrin and chlorophyll metabolism: 40, 47
- Transport: 34, 0
- Glycolysis / Gluconeogenesis: 33, 71
- Fatty acid biosynthesis: 32, 15
- Arginine and proline metabolism: 32, 51
- Cysteine and methionine metabolism: 27, 43
- Glycine, serine and threonine metabolism: 24, 36
- Alanine, aspartate and glutamate metabolism: 21, 40
- Phenylalanine, tyrosine and tryptophan biosynthesis: 20, 25
- Fructose and mannose metabolism: 19, 72
- Nicotinate and nicotinamide metabolism: 18, 19
- Amino sugar and nucleotide sugar metabolism: 17, 25
- Pentose phosphate pathway: 16, 33
- Ubiquinone and other terpenoid-quinone biosynthesis: 16, 27
- Starch and sucrose metabolism: 16, 35
- One carbon pool by folate: 16, 13
- Valine, leucine and isoleucine biosynthesis: 16, 7
- Methane metabolism: 15, 31
- Glycerophospholipid metabolism: 14, 20
- Pantothenate and CoA biosynthesis: 14, 13
- Terpenoid backbone biosynthesis: 14, 14
- Galactose metabolism: 13, 40
- Phenylalanine metabolism: 13, 37
- Folate biosynthesis: 13, 16
- Histidine metabolism: 13, 21
- Lysine biosynthesis: 12, 36
- Biosynthesis of unsaturated fatty acids: 11, 5
- Pyruvate metabolism: 10, 26
- Riboflavin metabolism: 10, 15
- Vitamin B6 metabolism: 10, 4
- Glyoxylate and dicarboxylate metabolism: 9, 17
- Thiamine metabolism: 9, 16
- Propanoate metabolism: 9, 17
- Tryptophan metabolism: 9, 10
- Pentose and glucuronate interconversions: 8, 17
- Selenocompound metabolism: 8, 27
- Chloroalkane and chloroalkene degradation: 8, 10
- Fatty Acid Degradation: 8, 17
- Butanoate metabolism: 8, 19
- Peptidoglycan biosynthesis: 8, 9
- Drug metabolism - other enzymes: 8, 14
- Glutathione metabolism: 8, 9
- Glycerolipid metabolism: 7, 14
- Nitrogen metabolism: 7, 18
- Chlorocyclohexane and chlorobenzene degradation: 7, 4
- Toluene degradation: 7, 4
- Citrate cycle (TCA cycle): 6, 7
- Streptomycin biosynthesis: 6, 17
- Valine, leucine and isoleucine degradation: 6, 3
- Glucosinolate biosynthesis: 6, 1
- Cyanoamino acid metabolism: 5, 6
- Ascorbate and aldarate metabolism: 5, 14
- Benzoate degradation: 5, 9
- Lipopolysaccharide biosynthesis: 4, 4
- D-Arginine and D-ornithine metabolism: 4, 4
- Aminobenzoate degradation: 4, 8
- Lysine degradation: 4, 4
- Phenylpropanoid biosynthesis: 4, 4
- Sulfur metabolism: 4, 6
- beta-Alanine metabolism: 4, 4
- D-Glutamine and D-glutamate metabolism: 4, 5
- Tyrosine metabolism: 3, 7
- Drug metabolism - cytochrome P450: 3, 2
- Fluorobenzoate degradation: 3, 3
- fatty acid beta-oxidation II (peroxisome): 3, 6
- Styrene degradation: 3, 6
- Lipoic acid metabolism: 3, 4
- Carbon fixation pathways in prokaryotes: 3, 3
- Biotin metabolism: 3, 4
- Sphingolipid metabolism: 3, 3
- D-Alanine metabolism: 3, 6
- Taurine and hypotaurine metabolism: 3, 6
- Limonene and pinene degradation: 3, 4
- Monoterpenoid biosynthesis: 3, 1
- Naphthalene degradation: 2, 5
- molybdenum cofactor biosynthesis: 2, 8
- Carbon fixation in photosynthetic organisms: 2, 8
- dTDP-3-acetamido-alpha-D-fucose biosynthesis: 2, 2
- Butirosin and neomycin biosynthesis: 2, 4
- Inositol phosphate metabolism: 2, 3
- Phosphonate and phosphinate metabolism: 2, 2
- Fatty acid elongation: 2, 5
- Synthesis and degradation of ketone bodies: 2, 2
- Arachidonic acid metabolism: 2, 1
- Caprolactam degradation: 2, 4
- C4 photosynthetic carbon assimilation cycle, NAD-ME type: 2, 0
- Biosynthesis of ansamycins: 1, 6
- vancomycin resistance I: 1, 1
- glycerol degradation V: 1, 3
- citrate lyase activation: 1, 1
- Metabolism of xenobiotics by cytochrome P450: 1, 2
- Retinol metabolism: 1, 2
- S-methyl-5'-thioadenosine degradation III: 1, 5
- acetyl-CoA fermentation to butanoate II: 1, 1
- pyruvate fermentation to acetate and lactate I: 1, 5
- trehalose degradation I (low osmolarity): 1, 6
- N-Glycan biosynthesis: 1, 2
- superpathway of cytosolic glycolysis (plants), pyruvate dehydrogenase and TCA cycle: 1, 2
- Tropane, piperidine and pyridine alkaloid biosynthesis: 1, 2
- C5-Branched dibasic acid metabolism: 1, 1
- Biosynthesis of siderophore group nonribosomal peptides: 1, 1
- Steroid degradation: 1, 1
- Aminoacyl-tRNA biosynthesis: 1, 1
- Ether lipid metabolism: 1, 1
- superpathway of (Kdo)2-lipid A biosynthesis: 1, 3
- cyanate degradation: 1, 2
- Biosynthesis of 12-, 14- and 16-membered macrolides: 1, 1
- Biosynthesis of vancomycin group antibiotics: 1, 2
- Xylene degradation: 1, 1
- superpathway of seleno-compound metabolism: 1, 3
- nylon-6 oligomer degradation: 1, 1
- enterobacterial common antigen biosynthesis: 1, 1
- Geraniol degradation: 1, 1
- Carotenoid biosynthesis: 1, 1
- Steroid hormone biosynthesis: 1, 1
- L-lysine biosynthesis I: 1, 0
- poly(ribitol phosphate) wall teichoic acid biosynthesis I (B. subtilis): 1, 0
- vanillin biosynthesis I: 1, 0
- superpathway of fatty acid biosynthesis initiation (E. coli): 1, 0
- rubber biosynthesis: 1, 0
- iron reduction and absorption: 1, 0

Biomass reaction Biomass Reaction: 0.4 Protein biosynthesis + 0.15 RNA transcription + 0.05 DNA replication + 0.05 Lipid + 0.2 Cell Wall polymer + 0.2 Cofactor Pool + 20 H2O + 20 ATP => Biomass + 20 ADP + 20 Phosphate